AGORA 1.03 Ruminococcus flavefaciens FD-1: Pyruvate metabolism
Organism: Ruminococcus flavefaciens FD-1
14 reactions and 21 genes.

- acetaldehyde + Coenzyme A + Nicotinamide adenine dinucleotide <-> Acetyl-CoA + proton + Nicotinamide adenine dinucleotide - reduced in the cytosol. acetaldehyde dehydrogenase (acetylating) (EC 1.2.1.10), encoded by g.2724.peg.475 or g.2724.peg.766 or g.2724.peg.786.
- Acetyl-CoA + Carboxybiotin-carboxyl-carrier protein -> Holocarboxylase (biotin covalent bound to Lys residue of apoC) + Malonyl-CoA in the cytosol. Acetyl-CoA:carbon-dioxide ligase (ADP-forming), encoded by (g.2724.peg.804) and (g.2724.peg.982).
- Acetyl-CoA + carbon dioxide + Reduced ferredoxin <-> Coenzyme A + Oxidized ferredoxin + proton + pyruvate in the cytosol. Pyruvate-flavodoxin oxidoreductase (EC 1.2.7.-), encoded by ((g.2724.peg.3140)) or ((g.2724.peg.425)) or ((g.2724.peg.541)) or ((g.2724.peg.710)) or ((g.2724.peg.399)).
- 2 Ferricytochrome c + (S)-lactate <-> 2 Ferrocytochrome C + 2 proton + pyruvate in the cytosol. L-Lactate dehydrogenase, reversible, encoded by g.2724.peg.2265.
- Coenzyme A + pyruvate -> Acetyl-CoA + Formate in the cytosol. pyruvate formate lyase (EC 2.3.1.54), encoded by ((g.2724.peg.1099 or g.2724.peg.1866)) or ((g.2724.peg.1454)).
- Acetyl-CoA + hydrogenphosphate <-> Acetyl phosphate + Coenzyme A in the cytosol. phosphotransacetylase (EC 2.3.1.8), encoded by g.2724.peg.1058.
- acetate + ATP <-> Acetyl phosphate + ADP in the cytosol. acetate kinase (EC 2.7.2.1, 2.7.2.15), encoded by g.2724.peg.3031.
- Acetyl phosphate + Water -> acetate + proton + hydrogenphosphate in the cytosol. acylphosphatase (2) (EC 3.6.1.7), encoded by g.2724.peg.3370.
- D-Glyceraldehyde + proton + Nicotinamide adenine dinucleotide - reduced <-> Glycerol + Nicotinamide adenine dinucleotide in the cytosol. alcohol dehydrogenase (glycerol) (EC 1.1.1.21, 1.1.1.72), encoded by g.2724.peg.786 or g.2724.peg.2033 or g.2724.peg.475 or g.2724.peg.766.
- butanol + Nicotinamide adenine dinucleotide <-> Butanal + proton + Nicotinamide adenine dinucleotide - reduced in the cytosol. alcohol dehydrogenase (butanol) (EC 1.1.1, 1.1.1.-), encoded by g.2724.peg.2302.
- (S)-lactate + Ubiquinone-8 -> pyruvate + Ubiquinol-8 in the cytosol. L-Lactate dehydrogenase (ubiquinone) (EC 1.1.2.3), encoded by g.2724.peg.2265.
- (S)-lactate + Menaquinone 8 -> Menaquinol 8 + pyruvate in the cytosol. L-Lactate dehydrogenase (menaquinone) (EC 1.1.2.3), encoded by g.2724.peg.2265.
- (S)-malate(2-) + Nicotinamide adenine dinucleotide phosphate -> carbon dioxide + Nicotinamide adenine dinucleotide phosphate - reduced + pyruvate in the cytosol. Malic Enzyme (NADP) (EC 1.1.1.40), encoded by g.2724.peg.2550.
- Dihydroxyacetone phosphate -> methylglyoxal + hydrogenphosphate in the cytosol. Methylglyoxal Synthase (EC 4.2.3.3), encoded by g.2724.peg.731.